# Arginine and proline metabolism - Clostridioides difficile 630Derm
KEGG pathway pdf00330
Organism: Clostridioides difficile 630Derm (Prokaryotes > Bacteria > Clostridia > Clostridioides)
Genes are placed on KEGG's reference pathway by orthology. The organism may not use every step.
Class: Metabolism > Amino acid metabolism

Polyamine biosynthesis, arginine => agmatine => putrescine => spermidine (module M00133, complete in this genome):
1. L-Arginine => Agmatine. L-Arginine <=> Agmatine + CO2 (R00566, EC 4.1.1.19). Catalysed by arginine decarboxylase: CD630DERM_35510, speA (CD630DERM_08880).
2. Agmatine => Putrescine. Agmatine + H2O <=> Putrescine + Urea (R01157, EC 3.5.3.11). Catalysed by agmatinase: speB (CD630DERM_08910).
3. New starting compound: S-Adenosyl-L-methionine => S-Adenosylmethioninamine. S-Adenosyl-L-methionine + H+ <=> S-Adenosylmethioninamine + CO2 (R00178, EC 4.1.1.50). Catalysed by S-adenosylmethionine decarboxylase: speH (CD630DERM_08890).
4. S-Adenosylmethioninamine + Putrescine => Spermidine. S-Adenosylmethioninamine + Putrescine <=> 5'-Methylthioadenosine + Spermidine (R01920, EC 2.5.1.16). Catalysed by spermidine synthase: speE (CD630DERM_08900).

Further reactions:
- N4-Acetylaminobutanal => 4-Acetamidobutanoate. N4-Acetylaminobutanal + NAD+ + H2O <=> 4-Acetamidobutanoate + NADH + H+ (R05050, EC 1.2.1.3). Catalysed by aldehyde dehydrogenase (NAD+): aldH (CD630DERM_22060).
- (S)-1-Pyrroline-5-carboxylate <=> L-Proline. L-Proline + NADP+ <=> (S)-1-Pyrroline-5-carboxylate + NADPH + H+ (R01251, EC 1.5.1.2). Catalysed by pyrroline-5-carboxylate reductase: proC (CD630DERM_14950), proC1 (CD630DERM_32810).
- (S)-1-Pyrroline-5-carboxylate <=> L-Proline. L-Proline + NAD+ <=> (S)-1-Pyrroline-5-carboxylate + NADH + H+ (R01248, EC 1.5.1.2). Catalysed by pyrroline-5-carboxylate reductase: proC, proC1.
- 4-Aminobutyraldehyde => 4-Aminobutanoate. 4-Aminobutyraldehyde + NADP+ + H2O <=> 4-Aminobutanoate + NADPH + H+ (R01986, EC 1.2.1.3). Catalysed by aldehyde dehydrogenase (NAD+): aldH.
- 4-Aminobutyraldehyde => 4-Aminobutanoate. 4-Aminobutyraldehyde + NAD+ + H2O <=> 4-Aminobutanoate + NADH + H+ (R02549, EC 1.2.1.3). Catalysed by aldehyde dehydrogenase (NAD+): aldH.
- Putrescine => N-Acetylputrescine. Acetyl-CoA + Putrescine <=> CoA + N-Acetylputrescine (R01154, EC 2.3.1.57). Catalysed by diamine N-acetyltransferase: bltD (CD630DERM_12120).
- L-1-Pyrroline-3-hydroxy-5-carboxylate => Hydroxyproline. Hydroxyproline + NAD+ <=> L-1-Pyrroline-3-hydroxy-5-carboxylate + NADH + H+ (R03291, EC 1.5.1.2). Catalysed by pyrroline-5-carboxylate reductase: proC, proC1.
- Hydroxyproline => (S)-1-Pyrroline-5-carboxylate. Hydroxyproline <=> (S)-1-Pyrroline-5-carboxylate + H2O (R11819, EC 4.2.1.172). Catalysed by trans-4-hydroxy-L-proline dehydratase: pflD (CD630DERM_32820).
- L-1-Pyrroline-3-hydroxy-5-carboxylate => Hydroxyproline. Hydroxyproline + NADP+ <=> L-1-Pyrroline-3-hydroxy-5-carboxylate + NADPH + H+ (R03293, EC 1.5.1.2). Catalysed by pyrroline-5-carboxylate reductase: proC, proC1.
- L-erythro-4-Hydroxyglutamate => (4R)-4-Hydroxy-2-oxoglutarate. L-erythro-4-Hydroxyglutamate + 2-Oxoglutarate <=> (4R)-4-Hydroxy-2-oxoglutarate + L-Glutamate (R05052, EC 2.6.1.1). Catalysed by aspartate aminotransferase: aspC (CD630DERM_01070), aspB (CD630DERM_13390); aspartate aminotransferase: CD630DERM_28280.
- L-Proline <=> D-Proline (R01255, EC 5.1.1.4). Catalysed by proline racemase: prdF (CD630DERM_32370).
- D-Proline => 5-Aminopentanoate. 5-Aminopentanoate <=> D-Proline (R02825, EC 1.21.4.1, 1.4.1.12). Catalysed by D-proline reductase (dithiol) PrdA: prdA (CD630DERM_32440); D-proline reductase (dithiol) PrdB: prdB (CD630DERM_32410); 2,4-diaminopentanoate dehydrogenase: ord (CD630DERM_04420).
- Peptide => L-Proline. Peptide + H2O <=> L-Proline + Peptide (R00135, EC 3.4.11.5). Catalysed by proline iminopeptidase: pepI (CD630DERM_30410).

Modules complete in this genome:
- Polyamine biosynthesis, arginine => agmatine => putrescine => spermidine (M00133)
